Selenoamino acid metabolism in Klebsiella pneumoniae UHKPC09
Subsystem of AGORA2 Klebsiella pneumoniae UHKPC09, a genome-scale metabolic model of Klebsiella pneumoniae UHKPC09, version 2.01. It holds 5 reactions and 9 genes.
Reactions are grouped by the subsystem they have in other AGORA2 strains.

1. Cystathionine Gamma-Lyase (HMR_7137), EC 4.4.1.1
   H2O + selenomethionine ⇌ 2-Oxobutanoate + Methaneselenol + Ammonium  (cytoplasm)
   Genes: 1284810.3.5164.peg

2. Se-Adenosylselenohomocysteine Hydrolase (SEAHCYSHYD), EC 3.3.1.1
   H2O + Se-Adenosylselenohomocysteine → Adenosine + Selenohomocysteine  (cytoplasm)
   Genes: WP_002893884.1 or HK31_RS25040 or WP_002890202.1

3. Selanocystathionine Beta-Synthase (SELCYSTS), EC 4.2.1.22
   Selenohomocysteine + L-serine → H2O + Selenocystathionine  (cytoplasm)
   Genes: HK31_RS00895 or WP_004150913.1

4. Selenophosphate Synthase (SELNPS), EC 2.7.9.3
   ATP + H2O + Selenide → AMP + phosphate + Selenophosphate  (cytoplasm)
   Genes: HK31_RS10700 or WP_002920552.1

5. selenocysteine synthase (SELCYSS), EC 2.9.1.1
   Selenophosphate + L-Seryl-tRNA(Sec) → H+ + phosphate + L-Selenocysteinyl-tRNA(Sec)  (cytoplasm)
   Genes: WP_004151211.1